SRR9206150.asm1 (Gibbons-Lab/2021_microbiome_course_data): Amino Acid Metabolism
Organism: an organism or community that the file does not name
31 reactions and 21 genes.
The model file names no subsystems; reactions are grouped by the subsystem or pathway that their identifiers have in BiGG, VMH, KEGG or MetaCyc, so a group may be only a fragment of its pathway.

reaction | equation | compartment | EC | gene rule | PMID
2ACLMM: 2-Acetolactate methylmutase | (S)-2-Acetolactate → 2-Oxo-3-hydroxyisovalerate | cytosol | - | k141_36_61 | -
KARA4: (R)-2,3-Dihydroxy-3-methylbutanoate:NADP+ oxidoreductase | (R)-2,3-Dihydroxy-3-methylbutanoate + NADP+ ⇌ 2-Oxo-3-hydroxyisovalerate + H+ + NADPH | cytosol | - | k141_36_61 | -
2MBALDH: 2 methylbutanal dehydrogenase acid forming | 2 methylbutyraldehyde + H2O + NAD+ ⇌ 2 methyl butanoic acid + 2 H+ + NADH | cytosol | - | - | -
ACLS_b: Acetolactate synthase | (S)-2-Acetolactate + Thiamine diphosphate ⇌ Hydroxy ethyl Thiamin diphosphate + Pyruvate | cytosol | 2.2.1.6 | k141_36_58 | -
ACSERHS: O3-Acetyl-L-serine acetate-lyase (adding hydrogen sulfide) | O-Acetyl-L-serine + Reduced thioredoxin + Thiosulfate → Acetate + L-Cysteine + Sulfite + Oxidized thioredoxin + H+ | cytosol | - | k141_9_7 | -
ASPTA4: Aspartate transaminase | 2-Oxoglutarate + L-Cysteine → L-Glutamate + Mercaptopyruvate | cytosol | - | k141_33_11 | -
ALAD_L: L-alanine dehydrogenase | L-Alanine + H2O + NAD+ → H+ + NADH + Ammonium + Pyruvate | cytosol | 1.4.1.1 | k141_93_43 | -
ASAD_1: Aspartate-semialdehyde dehydrogenase | 4-Phospho-L-aspartate + NADPH + H+ ⇌ L-Aspartate 4-semialdehyde + NADP+ + Phosphate | cytosol | - | k141_74_65 | -
CSPMDDH: Carboxyspermidine dehydrogenase | L-Aspartate 4-semialdehyde + H+ + NADPH + Putrescine → Carboxyspermidine + H2O + NADP+ | cytosol | 1.5.1.43 | k141_98_59 | -
CSPMDDC: Carboxynorspermidine decarboxylase | Carboxyspermidine + H+ → CO2 + Spermidine | cytosol | 4.1.1.96 | k141_87_134 | -
CBPS_1: Carbamoyl-phosphate synthase (glutamine-hydrolysing) | 2 ATP + L-Glutamine + H2O + Bicarbonate → 2 ADP + Carbamoyl phosphate + L-Glutamate + 2 H+ + Phosphate | cytosol | - | k141_43_21 and k141_43_22 | -
DDPA_1: 3-deoxy-D-arabino-heptulosonate 7-phosphate synthetase | D-Erythrose 4-phosphate + H2O + Phosphoenolpyruvate → 2-Dehydro-3-deoxy-D-arabino-heptonate 7-phosphate + Phosphate | cytosol | - | k141_29_100 | -
HCITS: Homocitrate synthase | Acetyl-CoA + 2-Oxoglutarate + H2O + 2 H+ → CoA + 2 Hydroxybutane 1 2 4 tricarboxylate C7H7O7 | cytosol | - | k141_22_2 or k141_22_5 | -
IPMD_1: 3-isopropylmalate dehydrogenase | 3-Carboxy-2-hydroxy-4-methylpentanoate + NAD+ → (2S)-2-isopropyl-3-oxosuccinate + H+ + NADH | cytosol | - | k141_22_6 | -
IPMD2: (2S)-2-isopropyl-3-oxosuccinate decarboxylation (spontaneous) | (2S)-2-isopropyl-3-oxosuccinate + H+ → 4-Methyl-2-oxopentanoate + CO2 | cytosol | - | - | -
LASP2OA: L-Aspartate 2-oxoglutarate aminotransferase | L-Arogenate + Oxaloacetate ⇌ L-Aspartate + Prephenate + H+ | cytosol | - | k141_43_11 | -
ARGSS2: Argininosuccinate synthase, reversible | L-Aspartate + ATP + L-Citrulline → AMP + N(omega)-(L-Arginino)succinate + Diphosphate + H+ | cytosol | - | k141_90_264 | -
LDAPAT: LL-diaminopimelate aminotransferase | LL-2,6-Diaminoheptanedioate + 2-Oxoglutarate → L-Glutamate + H2O + H+ + 2,3,4,5-Tetrahydrodipicolinate | cytosol | 2.6.1.83 | k141_43_11 | -
LHISO: L-Histidinol NAD oxidoreductase | L-Histidinol + NAD+ → H+ + L-Histidinal + NADH | cytosol | - | k141_82_63 | -
LHIST: L-Histidinal NAD oxidoreductase | H2O + L-Histidinal + NAD+ → 2 H+ + L-Histidine + NADH | cytosol | - | k141_82_63 | -
PRATPP_1: Phosphoribosyl-ATP pyrophosphatase | H2O + 1-(5-Phosphoribosyl)-ATP → Diphosphate + 1-(5-Phosphoribosyl)-AMP + H+ | cytosol | - | k141_20_134 | -
PTAILE: 2 oxobutanoyl coa phosphotransacetylation | 2-Methylbutanoyl-CoA + Phosphate → 2 methylbutanoyl p + CoA | cytosol | - | k141_74_11 | -
ACKILE: 2 methylbutanoyl p acyl kinase | 2 methylbutanoyl p + ADP → 2 methyl butanoic acid + ATP | cytosol | - | k141_74_10 | -
PTALEU: Isovaleryl coa phosphotransacetylation | Isovaleryl-CoA + Phosphate → CoA + Isovaleryl phosphate | cytosol | - | k141_74_11 | -
ACKLEU: Isovaleryl p acyl kinase | ADP + Isovaleryl phosphate → 3 methylbutanoic acid + ATP | cytosol | - | k141_74_10 | -
PTAVAL: Isobutyryl phosphotransacetylase | Isobutyryl-CoA + Phosphate → CoA + Isobutyryl phosphate | cytosol | - | k141_74_11 | -
ACKVAL: Isobutyryl p acyl kinase | ADP + Isobutyryl phosphate → 2 methylpropanoic acid + ATP | cytosol | - | k141_74_10 | -
2MPAt6: 2 methylpropanoic acid transport H symport | 2 methylpropanoic acid [cytosol] + H+ [cytosol] ⇌ 2 methylpropanoic acid [extracellular space] + H+ [extracellular space] | several | - | - | -
PTHRP: Phospho-threonine phosphatase | H2O + L-Threonine O-3-phosphate ⇌ Phosphate + L-Threonine | cytosol | - | - | -
SHKK_1: Shikimate kinase | ATP + Shikimate → ADP + Shikimate 5-phosphate + H+ | cytosol | - | k141_109_25 | -
STPT1: Phosphoserine:homoserine phosphotransferase | L-Homoserine + O-Phospho-L-serine → O-Phospho-L-homoserine + L-Serine | cytosol | - | - | -